Valine, leucine and isoleucine biosynthesis in Actinobacillus pleuropneumoniae serotype 3 (strain JL03)
Subsystem of Path2Models BMID000000141985, a genome-scale metabolic model of Actinobacillus pleuropneumoniae serotype 3 (strain JL03). It holds 24 reactions and 24 genes.
The model assigns no subsystems; reactions are grouped by the KEGG pathway of their KEGG reaction, so a group may be only a fragment of its pathway. Arrows are two-way because the pipeline did not curate directions.

1. R03898, EC 4.2.1.35
   H2O + citraconate(2-) <=> D-erythro-3-methylmalate(2-)  (intracellular)
   Genes: APJL_0139 or APJL_0140
   KEGG R03898

2. (2R,3S)-3-methylmalate:NAD+ oxidoreductase, EC 1.1.1.85, 1.1.1.n5
   NADH(2-) + CO(2) + 2-oxobutanoate <=> D-erythro-3-methylmalate(2-) + NAD(+)  (intracellular)
   Genes: APJL_0458
   KEGG R00994

3. 3-Isopropylmalate:NAD+ oxidoreductase, EC 1.1.1.85
   H(+) + NADH(2-) + (2S)-2-isopropyl-3-oxosuccinate(2-) <=> NAD(+) + (2R,3S)-3-isopropylmalate(2-)  (intracellular)
   Genes: APJL_0458
   KEGG R04426

4. 3-Isopropylmalate hydro-lyase, EC 4.2.1.33
   (2R,3S)-3-isopropylmalate(2-) <=> 2-isopropylmaleate(2-) + H2O  (intracellular)
   Genes: APJL_0139 or APJL_0140 or MetaCyc_GIX7_143_MONOMER or MetaCyc_GIX7_144_MONOMER
   KEGG R04001

5. 2-Isopropylmalate hydro-lyase, EC 4.2.1.33
   (2S)-2-isopropylmalate(2-) <=> 2-isopropylmaleate(2-) + H2O  (intracellular)
   Genes: APJL_0139 or APJL_0140
   KEGG R03968

6. L-leucine:NAD+ oxidoreductase (deaminating), EC 1.4.1.9
   H(+) + NADH(2-) + NH4(+) + 4-methyl-2-oxopentanoate <=> L-leucine zwitterion + H2O + NAD(+)  (intracellular)
   Genes: APJL_0072
   KEGG R01088

7. L-Leucine:2-oxoglutarate aminotransferase, EC 2.6.1.42, 2.6.1.6, 2.6.1.67
   4-methyl-2-oxopentanoate + L-glutamate <=> L-leucine zwitterion + 2-oxoglutarate  (intracellular)
   Genes: APJL_0072 or MetaCyc_GIX7_77_MONOMER
   KEGG R01090

8. L-Valine:2-oxoglutarate aminotransferase, EC 2.6.1.42, 2.6.1.6
   3-methyl-2-oxobutanoate + L-glutamate <=> L-valine zwitterion + 2-oxoglutarate  (intracellular)
   Genes: APJL_0072 or APJL_1061 or MetaCyc_GIX7_77_MONOMER
   KEGG R01214

9. L-Isoleucine:2-oxoglutarate aminotransferase, EC 2.6.1.42, 2.6.1.67
   2-oxoglutarate + L-isoleucine zwitterion <=> (S)-3-methyl-2-oxovalerate + L-glutamate  (intracellular)
   Genes: APJL_0072 or MetaCyc_GIX7_77_MONOMER
   KEGG R02199

10. (R)-2,3-Dihydroxy-3-methylpentanoate hydro-lyase, EC 4.2.1.9
   H2O + (S)-3-methyl-2-oxovalerate <=> (2R,3R)-2,3-dihydroxy-3-methylpentanoate  (intracellular)
   Genes: APJL_0097 or MetaCyc_GIX7_102_MONOMER
   KEGG R05070

11. (R)-2,3-Dihydroxy-3-methylpentanoate:NADP+ oxidoreductase (isomerizing), EC 1.1.1.86
   H(+) + (R)-3-hydroxy-3-methyl-2-oxopentanoate + NADPH <=> (2R,3R)-2,3-dihydroxy-3-methylpentanoate + NADP(+)  (intracellular)
   Genes: APJL_1897
   KEGG R05068

12. (R)-2,3-Dihydroxy-3-methylbutanoate:NADP+ oxidoreductase (isomerizing), EC 1.1.1.86
   H(+) + 3-hydroxy-3-methyl-2-oxobutanoate + NADPH <=> NADP(+) + 2,3-dihydroxy-3-methylbutanoate  (intracellular)
   Genes: APJL_1897
   KEGG R04440

13. 2,3-Dihydroxy-3-methylbutanoate hydro-lyase, EC 4.2.1.9
   2,3-dihydroxy-3-methylbutanoate <=> H2O + 3-methyl-2-oxobutanoate  (intracellular)
   Genes: APJL_0097 or MetaCyc_GIX7_102_MONOMER
   KEGG R01209, R04441

14. acetyl-CoA:3-methyl-2-oxobutanoate C-acetyltransferase (thioester-hydrolysing, carboxymethyl-forming), EC 2.3.3.13, 4.1.3.12
   H2O + acetyl-CoA(4-) + 3-methyl-2-oxobutanoate <=> H(+) + CoA + (2S)-2-isopropylmalate(2-)  (intracellular)
   Genes: APJL_0414 or MetaCyc_GIX7_417_MONOMER
   KEGG R01213

15. L-Valine:pyruvate aminotransferase, EC 2.6.1.66
   3-methyl-2-oxobutanoate + L-alanine zwitterion <=> L-valine zwitterion + pyruvate  (intracellular)
   Genes: APJL_1061 or APJL_0072
   KEGG R01215

16. pyruvate:2-oxobutanoate acetaldehydetransferase (decarboxylating), EC 2.2.1.6, 4.1.3.18
   H(+) + 2-oxobutanoate + pyruvate <=> (S)-2-hydroxy-2-ethyl-3-oxobutanoate + CO(2)  (intracellular)
   Genes: APJL_0098 or APJL_0099 or APJL_0729 or APJL_0730 or MetaCyc_GIX7_103_MONOMER or MetaCyc_GIX7_104_MONOMER or MetaCyc_GIX7_721_MONOMER or MetaCyc_GIX7_722_MONOMER
   KEGG R08648

17. (S)-2-Aceto-2-hydroxybutanoate:NADP+ oxidoreductase (isomerizing), EC 1.1.1.86, 5.4.99.3
   (S)-2-hydroxy-2-ethyl-3-oxobutanoate <=> (R)-3-hydroxy-3-methyl-2-oxopentanoate  (intracellular)
   Genes: APJL_1897
   KEGG R05069

18. pyruvate:pyruvate acetaldehydetransferase (decarboxylating), EC 2.2.1.6, 4.1.3.18
   H(+) + 2 pyruvate <=> CO(2) + 2-acetyllactate  (intracellular)
   Genes: APJL_0098 or APJL_0099 or APJL_0729 or APJL_0730 or MetaCyc_GIX7_103_MONOMER or MetaCyc_GIX7_104_MONOMER or MetaCyc_GIX7_721_MONOMER or MetaCyc_GIX7_722_MONOMER
   KEGG R00006, R00226

19. 2-Acetolactate methylmutase, EC 1.1.1.86, 5.4.99.3
   3-hydroxy-3-methyl-2-oxobutanoate <=> 2-acetyllactate  (intracellular)
   Genes: APJL_1897
   KEGG R03052, R05071

20. R01652, EC 1.1.1.85
   H(+) + (2S)-2-isopropyl-3-oxosuccinate(2-) <=> CO(2) + 4-methyl-2-oxopentanoate  (intracellular)
   Genes: APJL_0458
   KEGG R01652

21. L-Valine:NAD+ oxidoreductase(deaminating), EC 1.4.1.23, 1.4.1.9
   H(+) + NADH(2-) + NH4(+) + 3-methyl-2-oxobutanoate <=> L-valine zwitterion + H2O + NAD(+)  (intracellular)
   Genes: APJL_0072 or APJL_1061
   KEGG R01434

22. L-Isoleucine:NAD+ oxidoreductase(deaminating), EC 1.4.1.9
   H2O + L-isoleucine zwitterion + NAD(+) <=> H(+) + NADH(2-) + NH4(+) + (S)-3-methyl-2-oxovalerate  (intracellular)
   Genes: APJL_0072
   KEGG R02196

23. L-threonine ammonia-lyase (2-oxobutanoate-forming), EC 4.3.1.19
   NH4(+) + 2-oxobutanoate <=> L-threonine zwitterion  (intracellular)
   Genes: APJL_1477 or MetaCyc_GIX7_863_MONOMER or MetaCyc_GIX7_1496_MONOMER
   KEGG R00996

24. (R)-2-Methylmalate hydro-lyase, EC 4.2.1.35
   H2O + citraconate(2-) <=> D-citramalate(2-)  (intracellular)
   Genes: APJL_0139 or APJL_0140
   KEGG R03896